One subsystem of Achromobacter xylosoxidans GCA_036035015.1 (cristalzucsd/Achromobacter_xylosoxidans), a genome-scale metabolic model of Achromobacter xylosoxidans: 159 reactions and 32 genes (part 1 of 2).
The model file names no subsystems; reactions are grouped by the subsystem or pathway that their identifiers have in BiGG, VMH, KEGG or MetaCyc, so a group may be only a fragment of its pathway.

1. Glycerophosphodiester phosphodiesterase (Glycerophosphocholine), EC 3.1.4.46, 3.1.4.2
   Sn-Glycero-3-phosphocholine + H2O => H+ + Glycerol 3-phosphate + Choline  (cytoplasm)
   Genes: G_MEC6411916__46__1 [MEC6411916.1]

2. Phosphatidylglycerol synthase (n-C18:0), EC 2.7.8.5
   Glycerol 3-phosphate + CDP-1,2-dioctadecanoylglycerol => H+ + CMP + Phosphatidylglycerophosphate (dioctadecanoyl, n-C18:0)  (cytoplasm)
   Genes: G_MEC6410155__46__1 [MEC6410155.1]

3. Phosphatidylglycerol phosphate phosphatase (n-C18:0), EC 3.1.3.27
   H2O + Phosphatidylglycerophosphate (dioctadecanoyl, n-C18:0) => Phosphate + Phosphatidylglycerol (dioctadecanoyl, n-C18:0)  (cytoplasm)
   Genes: G_MEC6409519__46__1 [MEC6409519.1]

4. Glycerol-3-phosphate acyltransferase (C14:1), EC 2.3.1.15
   Glycerol 3-phosphate + Cis-tetradec-7-enoyl-[acyl-carrier protein] (n-C14:1) => 1-tetradec-7-enoyl-sn-glycerol 3-phosphate + Acyl carrier protein  (cytoplasm)
   Genes: G_MEC6412566__46__1 [MEC6412566.1]

5. 1-tetradec-7-enoyl-sn-glycerol 3-phosphate O-acyltransferase (n-C14:1), EC 2.3.1.51
   Cis-tetradec-7-enoyl-[acyl-carrier protein] (n-C14:1) + 1-tetradec-7-enoyl-sn-glycerol 3-phosphate => 1,2-ditetradec-7-enoyl-sn-glycerol 3-phosphate + Acyl carrier protein  (cytoplasm)
   Genes: G_MEC6408118__46__1 [MEC6408118.1] or G_MEC6412995__46__1 [MEC6412995.1]

6. CDP-diacylglycerol synthetase (n-C14:1), EC 2.7.7.41
   H+ + 1,2-ditetradec-7-enoyl-sn-glycerol 3-phosphate + CTP => CDP-1,2-ditetradec-7-enoylglycerol + Diphosphate  (cytoplasm)
   Genes: G_MEC6412071__46__1 [MEC6412071.1]

7. Phosphatidylglycerol synthase (n-C14:1)
   Glycerol 3-phosphate + CDP-1,2-ditetradec-7-enoylglycerol => Phosphatidylglycerophosphate (ditetradec-7-enoyl, n-C14:1) + H+ + CMP  (cytoplasm)
   Genes: G_MEC6408882__46__1 [MEC6408882.1]

8. Phosphatidylglycerol phosphate phosphatase (n-C14:1)
   Phosphatidylglycerophosphate (ditetradec-7-enoyl, n-C14:1) + H2O => Phosphate + Phosphatidylglycerol (ditetradec-7-enoyl, n-C14:1)  (cytoplasm)
   Genes: G_MEC6409519__46__1 [MEC6409519.1]

9. Phosphatidylserine syntase (n-C14:1)
   L-Serine + CDP-1,2-ditetradec-7-enoylglycerol => H+ + CMP + Phosphatidylserine (ditetradec-7-enoyl, n-C14:1)  (cytoplasm)
   Genes: G_MEC6412732__46__1 [MEC6412732.1]

10. Phosphatidylserine decarboxylase (n-C14:1)
   H+ + Phosphatidylserine (ditetradec-7-enoyl, n-C14:1) => Phosphatidylethanolamine (ditetradec-7-enoyl, n-C14:1) + CO2  (cytoplasm)
   Genes: G_MEC6411790__46__1 [MEC6411790.1]

11. Glycerol-3-phosphate acyltransferase (C18:1), EC 2.3.1.15
   Glycerol 3-phosphate + Cis-octadec-11-enoyl-[acyl-carrier protein] (n-C18:1) => 1-octadec-11-enoyl-sn-glycerol 3-phosphate + Acyl carrier protein  (cytoplasm)
   Genes: G_MEC6412566__46__1 [MEC6412566.1]

12. 1-octadec-7-enoyl-sn-glycerol 3-phosphate O-acyltransferase (n-C18:1), EC 2.3.1.51
   1-octadec-11-enoyl-sn-glycerol 3-phosphate + Cis-octadec-11-enoyl-[acyl-carrier protein] (n-C18:1) => 1,2-dioctadec-11-enoyl-sn-glycerol 3-phosphate + Acyl carrier protein  (cytoplasm)
   Genes: G_MEC6408118__46__1 [MEC6408118.1] or G_MEC6412995__46__1 [MEC6412995.1]

13. CDP-diacylglycerol synthetase (n-C18:1), EC 2.7.7.41
   H+ + 1,2-dioctadec-11-enoyl-sn-glycerol 3-phosphate + CTP => Diphosphate + CDP-1,2-dioctadec-11-enoylglycerol  (cytoplasm)
   Genes: G_MEC6412071__46__1 [MEC6412071.1]

14. Phosphatidylglycerol synthase (n-C18:1), EC 2.7.8.5
   Glycerol 3-phosphate + CDP-1,2-dioctadec-11-enoylglycerol => H+ + CMP + Phosphatidylglycerophosphate (dioctadec-11-enoyl, n-C18:1)  (cytoplasm)
   Genes: G_MEC6410155__46__1 [MEC6410155.1]

15. Phosphatidylglycerol phosphate phosphatase (n-C18:1), EC 3.1.3.27
   H2O + Phosphatidylglycerophosphate (dioctadec-11-enoyl, n-C18:1) => Phosphate + Phosphatidylglycerol (dioctadec-11-enoyl, n-C18:1)  (cytoplasm)
   Genes: G_MEC6409519__46__1 [MEC6409519.1]

16. Cyclopropane fatty acid synthase (Phosphatidylglycerol, n-C18:0), EC 2.1.1.79
   2 S-Adenosyl-L-methionine + Phosphatidylglycerol (dioctadec-11-enoyl, n-C18:1) => 2 H+ + 2 S-Adenosyl-L-homocysteine + Cyclopropane phosphatidylglycerol (dioctadec-11,12-cyclo-anoyl, n-C18:0 cyclo)  (cytoplasm)
   Genes: G_MEC6411043__46__1 [MEC6411043.1] or G_MEC6410104__46__1 [MEC6410104.1] or G_MEC6409550__46__1 [MEC6409550.1]

17. Phosphatidylserine syntase (n-C18:1), EC 2.7.8.8
   L-Serine + CDP-1,2-dioctadec-11-enoylglycerol => H+ + Phosphatidylserine (dioctadec-11-enoyl, n-C18:1) + CMP  (cytoplasm)
   Genes: G_MEC6412732__46__1 [MEC6412732.1]

18. Phosphatidylserine decarboxylase (n-C18:1), EC 4.1.1.65
   H+ + Phosphatidylserine (dioctadec-11-enoyl, n-C18:1) => Phosphatidylethanolamine (dioctadec-11-enoyl, n-C18:1) + CO2  (cytoplasm)
   Genes: G_MEC6411790__46__1 [MEC6411790.1]

19. Cyclopropane fatty acid synthase (Phosphatidylethanolamine, n-C18:0), EC 2.1.1.79
   2 S-Adenosyl-L-methionine + Phosphatidylethanolamine (dioctadec-11-enoyl, n-C18:1) => 2 H+ + 2 S-Adenosyl-L-homocysteine + Cyclopropane phosphatidylethanolamine (dioctadec-11,12-cyclo-anoyl, n-C18:0 cyclo)  (cytoplasm)
   Genes: G_MEC6411043__46__1 [MEC6411043.1] or G_MEC6410104__46__1 [MEC6410104.1] or G_MEC6409550__46__1 [MEC6409550.1]

20. Glycerol-3-phosphate acyltransferase (C14:0), EC 2.3.1.15
   Glycerol 3-phosphate + Myristoyl-ACP (n-C14:0ACP) => 1-tetradecanoyl-sn-glycerol 3-phosphate + Acyl carrier protein  (cytoplasm)
   Genes: G_MEC6412570__46__1 [MEC6412570.1]

21. 1-tetradecanoyl-sn-glycerol 3-phosphate O-acyltransferase (n-C14:0), EC 2.3.1.51
   1-tetradecanoyl-sn-glycerol 3-phosphate + Myristoyl-ACP (n-C14:0ACP) => 1,2-ditetradecanoyl-sn-glycerol 3-phosphate + Acyl carrier protein  (cytoplasm)
   Genes: G_MEC6408118__46__1 [MEC6408118.1] or G_MEC6412995__46__1 [MEC6412995.1]

22. CDP-diacylglycerol synthetase (n-C14:0), EC 2.7.7.41
   H+ + CTP + 1,2-ditetradecanoyl-sn-glycerol 3-phosphate => CDP-1,2-ditetradecanoylglycerol + Diphosphate  (cytoplasm)
   Genes: G_MEC6412071__46__1 [MEC6412071.1]

23. Phosphatidylglycerol synthase (n-C14:0)
   Glycerol 3-phosphate + CDP-1,2-ditetradecanoylglycerol => H+ + Phosphatidylglycerophosphate (ditetradecanoyl, n-C14:0) + CMP  (cytoplasm)
   Genes: G_MEC6410155__46__1 [MEC6410155.1]

24. Phosphatidylglycerol phosphate phosphatase (n-C14:0)
   Phosphatidylglycerophosphate (ditetradecanoyl, n-C14:0) + H2O => Phosphate + Phosphatidylglycerol (ditetradecanoyl, n-C14:0)  (cytoplasm)
   Genes: G_MEC6409519__46__1 [MEC6409519.1]

25. Glycerol-3-phosphate acyltransferase (C16:0), EC 2.3.1.15
   Glycerol 3-phosphate + Palmitoyl-ACP (n-C16:0ACP) => 1-hexadecanoyl-sn-glycerol 3-phosphate + Acyl carrier protein  (cytoplasm)
   Genes: G_MEC6412566__46__1 [MEC6412566.1]

26. 1-hexadecanoyl-sn-glycerol 3-phosphate O-acyltransferase (n-C16:0), EC 2.3.1.51
   1-hexadecanoyl-sn-glycerol 3-phosphate + Palmitoyl-ACP (n-C16:0ACP) => 1,2-dihexadecanoyl-sn-glycerol 3-phosphate + Acyl carrier protein  (cytoplasm)
   Genes: G_MEC6408118__46__1 [MEC6408118.1] or G_MEC6412995__46__1 [MEC6412995.1]

27. CDP-diacylglycerol synthetase (n-C16:0), EC 2.7.7.41
   1,2-dihexadecanoyl-sn-glycerol 3-phosphate + H+ + CTP => Diphosphate + CDP-1,2-dihexadecanoylglycerol  (cytoplasm)
   Genes: G_MEC6412071__46__1 [MEC6412071.1]

28. Phosphatidylglycerol synthase (n-C16:0), EC 2.7.8.5
   Glycerol 3-phosphate + CDP-1,2-dihexadecanoylglycerol => H+ + Phosphatidylglycerophosphate (dihexadecanoyl, n-C16:0) + CMP  (cytoplasm)
   Genes: G_MEC6410155__46__1 [MEC6410155.1]

29. Phosphatidylglycerol phosphate phosphatase (n-C16:0), EC 3.1.3.27
   Phosphatidylglycerophosphate (dihexadecanoyl, n-C16:0) + H2O => Phosphate + Phosphatidylglycerol (dihexadecanoyl, n-C16:0)  (cytoplasm)
   Genes: G_MEC6409519__46__1 [MEC6409519.1]

30. Phosphatidylserine syntase (n-C16:0), EC 2.7.8.8
   L-Serine + CDP-1,2-dihexadecanoylglycerol => H+ + Phosphatidylserine (dihexadecanoyl, n-C16:0) + CMP  (cytoplasm)
   Genes: G_MEC6412732__46__1 [MEC6412732.1]

31. Phosphatidylserine decarboxylase (n-C16:0), EC 4.1.1.65
   H+ + Phosphatidylserine (dihexadecanoyl, n-C16:0) => Phosphatidylethanolamine (dihexadecanoyl, n-C16:0) + CO2  (cytoplasm)
   Genes: G_MEC6411790__46__1 [MEC6411790.1]

32. Glycerol-3-phosphate acyltransferase (C16:1), EC 2.3.1.15
   Glycerol 3-phosphate + Cis-hexadec-9-enoyl-[acyl-carrier protein] (n-C16:1) => 1-hexadec-9-enoyl-sn-glycerol 3-phosphate + Acyl carrier protein  (cytoplasm)
   Genes: G_MEC6412566__46__1 [MEC6412566.1]

33. 1-hexadec-7-enoyl-sn-glycerol 3-phosphate O-acyltransferase (n-C16:1), EC 2.3.1.51
   Cis-hexadec-9-enoyl-[acyl-carrier protein] (n-C16:1) + 1-hexadec-9-enoyl-sn-glycerol 3-phosphate => 1,2-dihexadec-9-enoyl-sn-glycerol 3-phosphate + Acyl carrier protein  (cytoplasm)
   Genes: G_MEC6408118__46__1 [MEC6408118.1] or G_MEC6412995__46__1 [MEC6412995.1]

34. CDP-diacylglycerol synthetase (n-C16:1), EC 2.7.7.41
   H+ + CTP + 1,2-dihexadec-9-enoyl-sn-glycerol 3-phosphate => CDP-1,2-dihexadec-9-enoylglycerol + Diphosphate  (cytoplasm)
   Genes: G_MEC6412071__46__1 [MEC6412071.1]

35. Phosphatidylserine syntase (n-C16:1), EC 2.7.8.8
   CDP-1,2-dihexadec-9-enoylglycerol + L-Serine => H+ + Phosphatidylserine (dihexadec-9-enoyl, n-C16:1) + CMP  (cytoplasm)
   Genes: G_MEC6412732__46__1 [MEC6412732.1]

36. Phosphatidylserine decarboxylase (n-C16:1), EC 4.1.1.65
   H+ + Phosphatidylserine (dihexadec-9-enoyl, n-C16:1) => Phosphatidylethanolamine (dihexadec-9enoyl, n-C16:1) + CO2  (cytoplasm)
   Genes: G_MEC6411790__46__1 [MEC6411790.1]

37. Cyclopropane fatty acid synthase (Phosphatidylethanolamine, n-C16:0), EC 2.1.1.79
   2 S-Adenosyl-L-methionine + Phosphatidylethanolamine (dihexadec-9enoyl, n-C16:1) => 2 H+ + Cyclopropane phosphatidylethanolamine (dihexadec-9,10-cyclo-anoyl, n-C16:0 cyclo) + 2 S-Adenosyl-L-homocysteine  (cytoplasm)
   Genes: G_MEC6411043__46__1 [MEC6411043.1] or G_MEC6410104__46__1 [MEC6410104.1] or G_MEC6409550__46__1 [MEC6409550.1]

38. Phosphatidylglycerol synthase (n-C16:1), EC 2.7.8.5
   CDP-1,2-dihexadec-9-enoylglycerol + Glycerol 3-phosphate => H+ + Phosphatidylglycerophosphate (dihexadec-9-enoyl, n-C16:1) + CMP  (cytoplasm)
   Genes: G_MEC6410155__46__1 [MEC6410155.1]

39. Phosphatidylglycerol phosphate phosphatase (n-C16:1), EC 3.1.3.27
   Phosphatidylglycerophosphate (dihexadec-9-enoyl, n-C16:1) + H2O => Phosphatidylglycerol (dihexadec-9-enoyl, n-C16:1) + Phosphate  (cytoplasm)
   Genes: G_MEC6409519__46__1 [MEC6409519.1]

40. Cyclopropane fatty acid synthase (Phosphatidylglycerol, n-C16:0), EC 2.1.1.79
   Phosphatidylglycerol (dihexadec-9-enoyl, n-C16:1) + 2 S-Adenosyl-L-methionine => 2 H+ + 2 S-Adenosyl-L-homocysteine + Cyclopropane phosphatidylglycerol (dihexadec-9,10-cyclo-anoyl, n-C16:0 cyclo)  (cytoplasm)
   Genes: G_MEC6411043__46__1 [MEC6411043.1] or G_MEC6410104__46__1 [MEC6410104.1] or G_MEC6409550__46__1 [MEC6409550.1]

41. Glycerol-3-phosphate acyltransferase (C12:0), EC 2.3.1.15
   Glycerol 3-phosphate + Dodecanoyl-ACP (n-C12:0ACP) => 1-dodecanoyl-sn-glycerol 3-phosphate + Acyl carrier protein  (cytoplasm)
   Genes: G_MEC6412566__46__1 [MEC6412566.1]

42. 1-tetradecanoyl-sn-glycerol 3-phosphate O-acyltransferase (n-C12:0), EC 2.3.1.51
   Dodecanoyl-ACP (n-C12:0ACP) + 1-dodecanoyl-sn-glycerol 3-phosphate => 1,2-didodecanoyl-sn-glycerol 3-phosphate + Acyl carrier protein  (cytoplasm)
   Genes: G_MEC6408118__46__1 [MEC6408118.1] or G_MEC6412995__46__1 [MEC6412995.1]

43. CDP-diacylglycerol synthetase (n-C12:0), EC 2.7.7.41
   H+ + CTP + 1,2-didodecanoyl-sn-glycerol 3-phosphate => CDP-1,2-didodecanoylglycerol + Diphosphate  (cytoplasm)
   Genes: G_MEC6412071__46__1 [MEC6412071.1]

44. Phosphatidylglycerol synthase (n-C12:0), EC 2.7.8.5
   CDP-1,2-didodecanoylglycerol + Glycerol 3-phosphate => H+ + CMP + Phosphatidylglycerophosphate (didodecanoyl, n-C12:0)  (cytoplasm)
   Genes: G_MEC6410155__46__1 [MEC6410155.1]

45. Phosphatidylglycerol phosphate phosphatase (n-C14:0), EC 3.1.3.27
   H2O + Phosphatidylglycerophosphate (didodecanoyl, n-C12:0) => Phosphate + Phosphatidylglycerol (didodecanoyl, n-C12:0)  (cytoplasm)
   Genes: G_MEC6409519__46__1 [MEC6409519.1]

46. Phosphatidylserine syntase (n-C12:0), EC 2.7.8.8
   CDP-1,2-didodecanoylglycerol + L-Serine => H+ + Phosphatidylserine (didodecanoyl, n-C12:0) + CMP  (cytoplasm)
   Genes: G_MEC6412732__46__1 [MEC6412732.1]

47. Phosphatidylserine decarboxylase (n-C12:0), EC 4.1.1.65
   H+ + Phosphatidylserine (didodecanoyl, n-C12:0) => Phosphatidylethanolamine (didodecanoyl, n-C12:0) + CO2  (cytoplasm)
   Genes: G_MEC6411790__46__1 [MEC6411790.1]

48. Acyl-phosphate:glycerol-3-phosphate acyltransferase (C12:0)
   Glycerol 3-phosphate + Dodecanoly-phosphate (n-C12:0) => H+ + Phosphate + 1-dodecanoyl-sn-glycerol 3-phosphate  (cytoplasm)
   Genes: G_MEC6411930__46__1 [MEC6411930.1]

49. Acyl-phosphate:glycerol-3-phosphate acyltransferase (C18:0)
   Glycerol 3-phosphate + Octadecanoyl-phosphate (n-C18:0) => H+ + Phosphate + 1-octadecanoyl-sn-glycerol 3-phosphate  (cytoplasm)
   Genes: G_MEC6411930__46__1 [MEC6411930.1]

50. 1-octadecanoyl-sn-glycerol 3-phosphate O-acyltransferase (n-C18:0), EC 2.3.1.51
   Octadecanoyl-ACP (n-C18:0ACP) + 1-octadecanoyl-sn-glycerol 3-phosphate => 1,2-dioctadecanoyl-sn-glycerol 3-phosphate + Acyl carrier protein  (cytoplasm)
   Genes: G_MEC6408118__46__1 [MEC6408118.1] or G_MEC6412995__46__1 [MEC6412995.1]

51. CDP-diacylglycerol synthetase (n-C18:0), EC 2.7.7.41
   H+ + CTP + 1,2-dioctadecanoyl-sn-glycerol 3-phosphate => CDP-1,2-dioctadecanoylglycerol + Diphosphate  (cytoplasm)
   Genes: G_MEC6412071__46__1 [MEC6412071.1]

52. Phosphatidylserine syntase (n-C18:0), EC 2.7.8.8
   L-Serine + CDP-1,2-dioctadecanoylglycerol => H+ + Phosphatidylserine (dioctadecanoyl, n-C18:0) + CMP  (cytoplasm)
   Genes: G_MEC6412732__46__1 [MEC6412732.1]

53. Phosphatidylserine decarboxylase (n-C18:0), EC 4.1.1.65
   H+ + Phosphatidylserine (dioctadecanoyl, n-C18:0) => Phosphatidylethanolamine (dioctadecanoyl, n-C18:0) + CO2  (cytoplasm)
   Genes: G_MEC6411790__46__1 [MEC6411790.1]

54. Acyl-phosphate:glycerol-3-phosphate acyltransferase (C16:1)
   Glycerol 3-phosphate + Hexadecanoyl-phosphate (n-C16:1) => H+ + Phosphate + 1-hexadec-9-enoyl-sn-glycerol 3-phosphate  (cytoplasm)
   Genes: G_MEC6411930__46__1 [MEC6411930.1]

55. Acyl-phosphate:glycerol-3-phosphate acyltransferase (C16:0)
   Glycerol 3-phosphate + Hexadecanoyl-phosphate (n-C16:0) => H+ + 1-hexadecanoyl-sn-glycerol 3-phosphate + Phosphate  (cytoplasm)
   Genes: G_MEC6411930__46__1 [MEC6411930.1]

56. Acyl-phosphate:glycerol-3-phosphate acyltransferase (C18:1)
   Glycerol 3-phosphate + Octadecanoyl-phosphate (n-C18:1) => 1-octadec-11-enoyl-sn-glycerol 3-phosphate + H+ + Phosphate  (cytoplasm)
   Genes: G_MEC6411930__46__1 [MEC6411930.1]

57. Acyl-phosphate:glycerol-3-phosphate acyltransferase (C14:1)
   Glycerol 3-phosphate + Tetradecanoyl-phosphate (n-C14:1) => H+ + Phosphate + 1-tetradec-7-enoyl-sn-glycerol 3-phosphate  (cytoplasm)
   Genes: G_MEC6411930__46__1 [MEC6411930.1]

58. Acyl-phosphate:glycerol-3-phosphate acyltransferase (C14:0)
   Glycerol 3-phosphate + Tetradecanoyl-phosphate (n-C14:0) => H+ + Phosphate + 1-tetradecanoyl-sn-glycerol 3-phosphate  (cytoplasm)
   Genes: G_MEC6411930__46__1 [MEC6411930.1]

59. Glycerol-3-phosphate acyltransferase (C18:0), EC 2.3.1.15
   Glycerol 3-phosphate + Octadecanoyl-ACP (n-C18:0ACP) => 1-octadecanoyl-sn-glycerol 3-phosphate + Acyl carrier protein  (cytoplasm)
   Genes: G_MEC6411930__46__1 [MEC6411930.1]

60. Glycerophosphodiester phosphodiesterase (Glycerophosphoinositol), EC 3.1.4.44
   H2O + Sn-Glycero-3-phospho-1-inositol => H+ + Glycerol 3-phosphate + Myo-Inositol  (cytoplasm)
   Genes: G_MEC6411916__46__1 [MEC6411916.1]

61. Glycerophosphodiester phosphodiesterase (Glycerophosphocholine), EC 3.1.4.46, 3.1.4.2
   H2O + Sn-Glycero-3-phosphocholine => H+ + Choline + Glycerol 3-phosphate  (periplasm)
   Genes: G_MEC6411916__46__1 [MEC6411916.1]

62. Glycerophosphodiester phosphodiesterase (Glycerophosphoserine), EC 3.1.4.46
   H2O + Glycerophosphoserine => H+ + L-Serine + Glycerol 3-phosphate  (periplasm)
   Genes: G_MEC6411916__46__1 [MEC6411916.1]

63. Glycerophosphodiester phosphodiesterase (Glycerophosphoglycerol), EC 3.1.4.46
   Glycerophosphoglycerol + H2O => H+ + Glycerol 3-phosphate + Glycerol  (cytoplasm)
   Genes: G_MEC6411916__46__1 [MEC6411916.1]

64. Lysophospholipase L2 (2-acylglycerophosphoethanolamine, n-C18:0), EC 3.1.1.5
   H2O + 2-Acyl-sn-glycero-3-phosphoethanolamine (n-C18:0) => H+ + Octadecanoate (n-C18:0) + Sn-Glycero-3-phosphoethanolamine  (cytoplasm)
   Genes: G_MEC6408268__46__1 [MEC6408268.1]

65. Glycerophosphodiester phosphodiesterase (Glycerophosphoethanolamine), EC 3.1.4.46, 3.1.4.2
   Sn-Glycero-3-phosphoethanolamine + H2O => H+ + Glycerol 3-phosphate + Ethanolamine  (cytoplasm)
   Genes: G_MEC6411916__46__1 [MEC6411916.1]

66. 2-acyl-glycerophospho-glycerol acyltransferase (n-C18:0)
   Octadecanoate (n-C18:0) + 2-Acyl-sn-glycero-3-phosphoglycerol (n-C18:0) + ATP => Diphosphate + Phosphatidylglycerol (dioctadecanoyl, n-C18:0) + AMP  (cytoplasm)
   Genes: G_MEC6408138__46__1 [MEC6408138.1]

67. 2-acyl-glycerophospho-ethanolamine acyltransferase (n-C18:0), EC 2.3.1.40
   Octadecanoate (n-C18:0) + ATP + 2-Acyl-sn-glycero-3-phosphoethanolamine (n-C18:0) => Diphosphate + Phosphatidylethanolamine (dioctadecanoyl, n-C18:0) + AMP  (cytoplasm)
   Genes: G_MEC6413047__46__1 [MEC6413047.1] or G_MEC6410384__46__1 [MEC6410384.1] or G_MEC6410127__46__1 [MEC6410127.1] or G_MEC6411249__46__1 [MEC6411249.1] or G_MEC6409958__46__1 [MEC6409958.1] or G_MEC6408138__46__1 [MEC6408138.1]

68. Phosphatidylglycerol phosphate phosphatase (periplasm, n-C14:0)
   H2O + Phosphatidylglycerophosphate (ditetradecanoyl, n-C14:0) => Phosphatidylglycerol (ditetradecanoyl, n-C14:0) + Phosphate  (periplasm)
   Genes: G_MEC6409519__46__1 [MEC6409519.1]

69. Cardiolipin synthase (periplasmic, n-C14:0)
   2 Phosphatidylglycerol (ditetradecanoyl, n-C14:0) <=> Cardiolipin (tetratetradecanoyl, n-C14:0) + Glycerol  (periplasm)
   Genes: G_MEC6410522__46__1 [MEC6410522.1] or G_MEC6408884__46__1 [MEC6408884.1] or G_MEC6410230__46__1 [MEC6410230.1]

70. Cardiolipin synthase (periplasmic, n-C18:1)
   2 Phosphatidylglycerol (dioctadec-11-enoyl, n-C18:1) <=> Glycerol + Cardiolipin (tetraoctadec-11-enoyl, n-C18:1)  (periplasm)
   Genes: G_MEC6410522__46__1 [MEC6410522.1] or G_MEC6410230__46__1 [MEC6410230.1]

71. Cardiolipin synthase (periplasmic, n-C14:1)
   2 Phosphatidylglycerol (ditetradec-7-enoyl, n-C14:1) <=> Cardiolipin (tetratetradec-7-enoyl, n-C14:1) + Glycerol  (periplasm)
   Genes: G_MEC6410522__46__1 [MEC6410522.1] or G_MEC6408884__46__1 [MEC6408884.1] or G_MEC6410230__46__1 [MEC6410230.1]

72. Cardiolipin synthase (periplasmic, n-C16:1)
   2 Phosphatidylglycerol (dihexadec-9-enoyl, n-C16:1) <=> Glycerol + Cardiolipin (tetrahexadec-9-enoyl, n-C16:1)  (periplasm)

73. Cardiolipin hydrolase (periplasm, n-C16:1)
   H2O + Cardiolipin (tetrahexadec-9-enoyl, n-C16:1) => H+ + 1,2-dihexadec-9-enoyl-sn-glycerol 3-phosphate + Phosphatidylglycerol (dihexadec-9-enoyl, n-C16:1)  (periplasm)

74. Cardiolipin synthase (periplasmic, n-C18:0)
   2 Phosphatidylglycerol (dioctadecanoyl, n-C18:0) <=> Glycerol + Cardiolipin (tetraoctadecanoyl, n-C18:0)  (periplasm)
   Genes: G_MEC6410522__46__1 [MEC6410522.1]

75. Cardiolipin synthase (periplasmic, n-C12:0)
   2 Phosphatidylglycerol (didodecanoyl, n-C12:0) <=> Cardiolipin (tetradodecanoyl, n-C12:0) + Glycerol  (periplasm)
   Genes: G_MEC6410522__46__1 [MEC6410522.1]

76. Cardiolipin synthase (periplasmic, n-C16:0)
   2 Phosphatidylglycerol (dihexadecanoyl, n-C16:0) <=> Glycerol + Cardiolipin (tetrahexadecanoyl, n-C16:0)  (periplasm)
   Genes: G_MEC6410522__46__1 [MEC6410522.1]

77. Phosphatidylglycerol phosphate phosphatase (periplasm, n-C14:1)
   H2O + Phosphatidylglycerophosphate (ditetradec-7-enoyl, n-C14:1) => Phosphatidylglycerol (ditetradec-7-enoyl, n-C14:1) + Phosphate  (periplasm)
   Genes: G_MEC6409519__46__1 [MEC6409519.1]

78. Phospholipase A2 (phosphatidylglycerol, n-C14:1) (periplasm)
   H2O + Phosphatidylglycerol (ditetradec-7-enoyl, n-C14:1) => H+ + Tetradecenoate (n-C14:1) + 1-Acyl-sn-glycero-3-phosphoglycerol (n-C14:1)  (periplasm)
   Genes: G_MEC6410182__46__1 [MEC6410182.1]

79. Lysophospholipase L1 (2-acylglycerophosphoglycerol, n-C14:1) (periplasm)
   H2O + 1-Acyl-sn-glycero-3-phosphoglycerol (n-C14:1) => H+ + Tetradecenoate (n-C14:1) + Glycerophosphoglycerol  (periplasm)
   Genes: G_MEC6411913__46__1 [MEC6411913.1]

80. Glycerophosphodiester phosphodiesterase (Glycerophosphoglycerol), EC 3.1.4.46
   H2O + Glycerophosphoglycerol => H+ + Glycerol + Glycerol 3-phosphate  (periplasm)
   Genes: G_MEC6411916__46__1 [MEC6411916.1]

81. Phosphatidylglycerol phosphate phosphatase (periplasm, n-C16:0), EC 3.1.3.27
   H2O + Phosphatidylglycerophosphate (dihexadecanoyl, n-C16:0) => Phosphatidylglycerol (dihexadecanoyl, n-C16:0) + Phosphate  (periplasm)
   Genes: G_MEC6409519__46__1 [MEC6409519.1]

Subsystem: Glycerophospholipid metabolism